One subsystem of Mada85 (Talon-Jost/SynCom), a genome-scale metabolic model of an organism or community that the file does not name: 8 reactions and 8 genes.

1. ATP phosphohydrolase (protein-secreting), EC 7.1.2.2, 3.6.3.14
   H2O + ATP -> Phosphate + H+ + ADP  (cytosol)
   Genes: (gnl_DSMZ_unitig_0_quiver_consensus_850655_852289 and gnl_DSMZ_unitig_0_quiver_consensus_853310_854761) or gnl_DSMZ_unitig_0_quiver_consensus_1332275_1333696 or gnl_DSMZ_unitig_0_quiver_consensus_2886729_2887808 or gnl_DSMZ_unitig_0_quiver_consensus_289687_288911 or gnl_DSMZ_unitig_0_quiver_consensus_600569_601720 or gnl_DSMZ_unitig_0_quiver_consensus_866182_868032
   KEGG R00086; MetaNetX MNXR96131

2. 5,10-Methylenetetrahydrofolate:dUMP C-methyltransferase, EC 2.1.1.45
   5-10-Methylenetetrahydrofolate + dUMP -> Dihydrofolate + dTMP  (cytosol)
   Genes: gnl_DSMZ_unitig_0_quiver_consensus_2110451_2111266
   KEGG R02101; MetaNetX MNXR104889

3. TMDSf, EC 2.1.1.45
   5-10-Methylenetetrahydrofolate + dUMP + FMNH2 <-> H+ + FMN + Tetrahydrofolate + dTMP  (cytosol)
   Genes: gnl_DSMZ_unitig_0_quiver_consensus_2110451_2111266

4. 2'-Deoxyadenosine 5'-diphosphate:oxidized-thioredoxin 2'-oxidoreductase, EC 1.17.4.1
   ADP + trdrd -> H2O + dADP + trdox  (cytosol)
   KEGG R02017; MetaNetX MNXR104060

5. 2'-Deoxyribonucleoside diphosphate:oxidized-thioredoxin 2'-oxidoreductase, EC 1.17.4.1
   H2O + trdox + 2'-Deoxyribonucleoside diphosphate <-> trdrd + Ribonucleoside diphosphate  (cytosol)
   KEGG R04294; MetaNetX MNXR108790

6. 2'-Deoxyguanosine 5'-diphosphate:oxidized-thioredoxin 2'-oxidoreductase, EC 1.17.4.1
   GDP + trdrd -> H2O + dGDP + trdox  (cytosol)
   KEGG R02019; MetaNetX MNXR104062

7. 2'-Deoxyuridine 5'-diphosphate:oxidized-thioredoxin 2'-oxidoreductase, EC 1.17.4.1
   UDP + trdrd -> H2O + trdox + dUDP  (cytosol)
   KEGG R02018; MetaNetX MNXR104066

8. 2'-Deoxycytidine diphosphate:oxidized-thioredoxin 2'-oxidoreductase, EC 1.17.4.1
   CDP + trdrd -> H2O + dCDP + trdox  (cytosol)
   KEGG R02024; MetaNetX MNXR104064

Genes: gnl_DSMZ_unitig_0_quiver_consensus_850655_852289, gnl_DSMZ_unitig_0_quiver_consensus_853310_854761, gnl_DSMZ_unitig_0_quiver_consensus_1332275_1333696, gnl_DSMZ_unitig_0_quiver_consensus_2886729_2887808, gnl_DSMZ_unitig_0_quiver_consensus_289687_288911, gnl_DSMZ_unitig_0_quiver_consensus_600569_601720, gnl_DSMZ_unitig_0_quiver_consensus_866182_868032, gnl_DSMZ_unitig_0_quiver_consensus_2110451_2111266

Subsystem: pyrimidine deoxyribonucleotides de novo biosynthesis I